One subsystem of Path2Models BMID000000140243, a genome-scale metabolic model of Legionella longbeachae serogroup 1 (strain NSW150): 11 reactions and 16 genes.
The model assigns no subsystems; reactions are grouped by the KEGG pathway of their KEGG reaction, so a group may be only a fragment of its pathway. Arrows are two-way because the pipeline did not curate directions.

reaction | equation | compartment | EC | gene rule | PMID
(S)-3-Hydroxybutanoyl-CoA hydro-lyase | H2O + crotonoyl-CoA(4-) ⇌ (S)-3-hydroxybutanoyl-CoA(4-) | intracellular | 4.2.1.-, 4.2.1.116, 4.2.1.17, 4.2.1.55 | LLO_RS09265 or LLO_RS04580 or MetaCyc_GJAR_951_MONOMER or MetaCyc_GJAR_1939_MONOMER | -
(S)-3-Hydroxybutanoyl-CoA:NAD+ oxidoreductase | H(+) + NADH(2-) + acetoacetyl-CoA(4-) ⇌ (S)-3-hydroxybutanoyl-CoA(4-) + NAD(+) | intracellular | 1.1.1.157, 1.1.1.211, 1.1.1.35 | LLO_RS09265 or LLO_RS11835 | -
4-Trimethylammoniobutanal:NAD+ 1-oxidoreductase | H2O + NAD(+) + 4-trimethylammoniobutanal ⇌ 2 H(+) + NADH(2-) + 4-(trimethylammonio)butanoate | intracellular | 1.2.1.3, 1.2.1.47 | amaB or LLO_RS12620 | -
Butanoyl-CoA:(acceptor) 2,3-oxidoreductase | H(+) + NADH(2-) + crotonoyl-CoA(4-) ⇌ butanoyl-CoA + NAD(+) | intracellular | 1.3.1.44, 1.3.8.1, 1.3.99.2 | LLO_RS02375 or LLO_RS11480 | -
N6-(L-1,3-Dicarboxypropyl)-L-lysine:NAD+ oxidoreductase (L-lysine-forming) | H2O + L-saccharopine + NAD(+) ⇌ H(+) + NADH(2-) + 2-oxoglutarate + L-lysinium(1+) | intracellular | 1.5.1.7 | MetaCyc_GJAR_2442_MONOMER | -
lysine racemase | L-lysinium(1+) ⇌ D-lysinium(1+) | intracellular | 5.1.1.5, 5.1.1.9 | - | -
L-lysine carboxy-lyase (cadaverine-forming) | H(+) + L-lysinium(1+) ⇌ CO(2) + cadaverine | intracellular | 4.1.1.18 | MetaCyc_GJAR_2358_MONOMER | -
2-Oxoadipate:lipoamde 2-oxidoreductase(decarboxylating and acceptor-succinylating) | 2 H(+) + 2-oxoadipate(2-) + Enzyme N6-(lipoyl)lysine ⇌ CO(2) + [Dihydrolipoyllysine-residue succinyltransferase] S-glutaryldihydrolipoyllysine | intracellular | 1.2.4.2 | LLO_RS02045 | -
Glutaryl-CoA:dihydrolipoamide S-succinyltransferase | dihydrolipoylprotein + glutaryl-CoA(5-) ⇌ CoA + [Dihydrolipoyllysine-residue succinyltransferase] S-glutaryldihydrolipoyllysine | intracellular | 2.3.1.61 | odhB | -
Glutaryl-CoA:(acceptor) 2,3-oxidoreductase (decarboxylating) | CO(2) + crotonoyl-CoA(4-) + a reduced electron-transfer flavoprotein ⇌ Electron-transferring flavoprotein + glutaryl-CoA(5-) | intracellular | 1.3.8.6, 1.3.99.7 | LLO_RS03300 | -
Acetyl-CoA:acetyl-CoA C-acetyltransferase | CoA + acetoacetyl-CoA(4-) ⇌ 2 acetyl-CoA(4-) | intracellular | 2.3.1.16, 2.3.1.9 | LLO_RS05515 or LLO_RS09270 | -

Genes: LLO_RS09265, LLO_RS11835, LLO_RS04580, MetaCyc_GJAR_951_MONOMER, MetaCyc_GJAR_1939_MONOMER, LLO_RS05515, LLO_RS09270, LLO_RS02045, LLO_RS03300, amaB, LLO_RS12620, odhB, LLO_RS02375, LLO_RS11480, MetaCyc_GJAR_2442_MONOMER, MetaCyc_GJAR_2358_MONOMER

Subsystem: Lysine degradation